One subsystem of EMBL GEMs Campylobacter jejuni isolate W1, a genome-scale metabolic model of Campylobacter jejuni isolate W1: 3 reactions and 1 gene.
The model file names no subsystems; reactions are grouped by the subsystem or pathway that their identifiers have in BiGG, VMH, KEGG or MetaCyc, so a group may be only a fragment of its pathway.

reaction | equation | compartment | EC | gene rule | PMID
4 carboxy 2 hydroxymuconate 6 semialdehyde dehydrogenase | H2O + NAD+ + 2-Hydroxy-5-carboxymethylmuconate-Semialdehyde => 2 H+ + NADH + 5-Carboxymethyl-2-hydroxymuconate | cytosol | 1.2.1.60 | - | -
5 carboxymethyl 2 hydroxymuconate delta isomerase | 5-Carboxymethyl-2-hydroxymuconate => 5-Carboxy-2-oxohept-3-enedioate | cytosol | 5.3.3.10 | - | -
2-hydroxyhepta-2,4-diene-1,7-dioate isomerase | 2-Hydroxyhepta-2-4-dienedioate <=> 2-Oxohept-3-ene-1,7-dioate | cytosol | - | WP_087724056.1 | -

Subsystem: Tyrosine metabolism